Cardiolipin Biosynthesis CL(20:4(5Z,8Z,11Z,14Z)/18:0/22:5(4Z,7Z,10Z,13Z,16Z)/20:2(11Z,14Z)) (SMP0318994)

Organism: Mus musculus
Category: Metabolite Pathway / Metabolic

Reactions among these elements
1. Dihydroxyacetone phosphate + NADH => Glycerol 3-phosphate + NAD; catalyst: Glycerol-3-phosphate dehydrogenase [NAD(+)], cytoplasmic (Gpd1)
2. Arachidonyl-CoA + Glycerol 3-phosphate => Coenzyme A + LysoPA(20:4(5Z,8Z,11Z,14Z)/0:0); catalyst: Glycerol-3-phosphate acyltransferase (Gpam)
3. LysoPA(20:4(5Z,8Z,11Z,14Z)/0:0) + Stearoyl-CoA => PA(20:4(5Z,8Z,11Z,14Z)/18:0) + Coenzyme A; catalyst: 1-Acyl-sn-glycerol-3-phosphate acyltransferase epsilon (Agpat5)
4. Cytidine triphosphate + PA(20:4(5Z,8Z,11Z,14Z)/18:0) => Pyrophosphate + CDP-DG(20:4(5Z,8Z,11Z,14Z)/18:0); catalyst: Phosphatidate cytidylyltransferase 2 (Cds2)
5. CDP-DG(20:4(5Z,8Z,11Z,14Z)/18:0) + Glycerol 3-phosphate => PGP(20:4(5Z,8Z,11Z,14Z)/18:0) + Cytidine monophosphate; catalyst: CDP-diacylglycerol--glycerol-3-phosphate 3-phosphatidyltransferase, mitochondrial (Pgs1)

Proteins
Glycerol-3-phosphate dehydrogenase [NAD(+)], cytoplasmic (Gpd1, P13707); Glycerol-3-phosphate dehydrogenase [NAD(+)], cytoplasmic (Gpd1, Q5DTS5); 1-Acyl-sn-glycerol-3-phosphate acyltransferase epsilon (Agpat5, Q9D1E8); 1-acyl-sn-glycerol-3-phosphate acyltransferase epsilon (Agpat5, Q8CGN6); Phosphatidate cytidylyltransferase 2 (Cds2, Q99L43); Phosphatidate cytidylyltransferase 2 (Cds2, Q6NSU1); CDP-diacylglycerol--glycerol-3-phosphate 3-phosphatidyltransferase, mitochondrial (Pgs1, Q8BHF7); CDP-diacylglycerol--glycerol-3-phosphate 3-phosphatidyltransferase, mitochondrial (Pgs1, Q8R4R7); Phosphatidylglycerophosphatase and protein-tyrosine phosphatase 1 (Ptpmt1, Q66GT5); Phosphatidylglycerophosphatase and protein-tyrosine phosphatase 1 (Ptpmt1, Q9D622); Glycerol-3-phosphate acyltransferase; Cardiolipin synthase

Genes in the diagram
Gpam, Crls1

Metabolites
Arachidonyl-CoA; CDP-DG(20:4(5Z,8Z,11Z,14Z)/18:0); Coenzyme A; Cytidine monophosphate; Cytidine triphosphate; Dihydroxyacetone phosphate; Glycerol 3-phosphate; Hydrogen Ion; LysoPA(20:4(5Z,8Z,11Z,14Z)/0:0); NAD; NADH; PA(20:4(5Z,8Z,11Z,14Z)/18:0); PG(16:0/16:0); PGP(20:4(5Z,8Z,11Z,14Z)/18:0); Phosphate; Pyrophosphate; Stearoyl-CoA; Water

Summary
Cardiolipin (CL) is an important component of the inner mitochondrial membrane where it constitutes about 20% of the total lipid composition. It is essential for the optimal function of numerous enzymes that are involved in mitochondrial energy metabolism (Wikipedia). Cardiolipin biosynthesis occurs mainly in the mitochondria, but there also exists an alternative synthesis route for CDP-diacylglycerol that takes place in the endoplasmic reticulum. This second route may supplement this pathway. All membrane-localized enzymes are coloured dark green in the image. First, dihydroxyacetone phosphate (or glycerone phosphate) from glycolysis is used by the cytosolic enzyme glycerol-3-phosphate dehydrogenase [NAD(+)] to synthesize sn-glycerol 3-phosphate. Second, the mitochondrial outer membrane enzyme glycerol-3-phosphate acyltransferase esterifies an acyl-group to the sn-1 position of sn-glycerol 3-phosphate to form 1-acyl-sn-glycerol 3-phosphate (lysophosphatidic acid or LPA). Third, the enzyme 1-acyl-sn-glycerol-3-phosphate acyltransferase converts LPA into phosphatidic acid (PA or 1,2-diacyl-sn-glycerol 3-phosphate) by esterifying an acyl-group to the sn-2 position of the glycerol backbone. PA is then transferred to the inner mitochondrial membrane to continue cardiolipin synthesis. Fourth, magnesium-dependent phosphatidate cytidylyltransferase catalyzes the conversion of PA into CDP-diacylglycerol. Fifth, CDP-diacylglycerol--glycerol-3-phosphate 3-phosphatidyltransferase synthesizes phosphatidylglycerophosphate (PGP). Sixth, phosphatidylglycerophosphatase and protein-tyrosine phosphatase dephosphorylates PGP to form phosphatidylglycerol (PG). Last, cardiolipin synthase catalyzes the synthesis of cardiolipin by transferring a phosphatidyl group from a second CDP-diacylglycerol to PG. It requires a divalent metal cation cofactor.

References
PMID 3027100, PMID 3755721, PMID 3015943, PMID 1721057, PMID 16682971, PMID 16141072